A KEGG organism pathway
Organism: Bacillus subtilis subsp. subtilis JH642 (Prokaryotes > Bacteria > Bacilli > Bacillus)
Genes are placed on KEGG's reference pathway by orthology. The organism may not use every step.

Genes
  ykoU (BSUA_01458): ATP-dependent DNA ligase [K01971; EC 6.5.1.1]
  ykoV (BSUA_01459): DNA end-binding protein Ku [K10979]

Name of this pathway: Non-homologous end-joining - Bacillus subtilis subsp. subtilis JH642
KEGG pathway bsul03450
Class: Genetic Information Processing > Replication and repair

Nonhomologous end joining (NHEJ) eliminates DNA double-strand breaks (DSBs) by direct ligation. NHEJ involves binding of the KU heterodimer to double-stranded DNA ends, recruitment of DNA-PKcs (MRX complex in yeast), processing of ends, and recruitment of the DNA ligase IV (LIG4)-XRCC4 complex, which brings about ligation. A recent study shows that bacteria accomplish NHEJ using just two proteins (Ku and DNA ligase), whereas eukaryotes require many factors. NHEJ repairs DSBs at all stages of the cell cycle, bringing about the ligation of two DNA DSBs without the need for sequence homology, and so is error-prone.
